# De Novo Triacylglycerol Biosynthesis TG(i-20:0/17:0/a-13:0) (SMP0111112, PW112155)

Organism: Bos taurus
Category: Metabolic
Propagated by homology from PW040928

## Reactions and transport
1. NADH + Dihydroxyacetone phosphate + Hydrogen Ion => NAD + Glycerol 3-phosphate; enzyme: Glycerol-3-phosphate dehydrogenase [NAD(+)], cytoplasmic (GPD1)
2. Isoeicosanoyl-CoA + Glycerol 3-phosphate => Coenzyme A + LPA(i-20:0/0:0); enzyme: Dihydroxyacetone phosphate acyltransferase (GNPAT)
3. Transport: LPA(i-20:0/0:0) [Mitochondrial Outer Membrane] => LPA(i-20:0/0:0) [Endoplasmic Reticulum Membrane]
4. Heptadecanoyl-CoA + LPA(i-20:0/0:0) => Coenzyme A + PA(i-20:0/17:0); enzyme: 1-acyl-sn-glycerol-3-phosphate acyltransferase alpha (AGPAT1)
5. Water + PA(i-20:0/17:0) => DG(i-20:0/17:0/0:0) + Phosphate; enzyme: Lipin 1 (LPIN1)
6. Anteisotridecanoyl-CoA + DG(i-20:0/17:0/0:0) => Coenzyme A + TG(i-20:0/17:0/a-13:0); enzyme: Diacylglycerol O-acyltransferase 1 (DGAT1)

## Linked pathways
Glycolysis via Dihydroxyacetone phosphate

## Proteins
Glycerol-3-phosphate dehydrogenase [NAD(+)], cytoplasmic (GPD1, Q5EA88); Dihydroxyacetone phosphate acyltransferase (GNPAT, A4IF87); Lipin 1 (LPIN1, E1BPE8); Diacylglycerol O-acyltransferase 1 (DGAT1, Q8MK44); 1-acyl-sn-glycerol-3-phosphate acyltransferase alpha (AGPAT1, Q95JH2)

## Metabolites
Anteisotridecanoyl-CoA; Coenzyme A; DG(i-20:0/17:0/0:0); Dihydroxyacetone phosphate; Glycerol 3-phosphate; Heptadecanoyl-CoA; Hydrogen Ion; Isoeicosanoyl-CoA; LPA(i-20:0/0:0); NAD; NADH; PA(i-20:0/17:0); Phosphate; TG(i-20:0/17:0/a-13:0); Water

## Summary
A triglyceride (TG, triacylglycerol, TAG, or triacylglyceride) is an ester derived from glycerol and three fatty acids. Triglycerides are the main constituents of body fat in humans and other animals, as well as vegetable fat. They are also present in the blood to enable the bidirectional transference of adipose fat and blood glucose from the liver, and are a major component of human skin oils (Wikipedia). De novo biosynthesis of triglycerides is also known as the phosphatidic acid pathway, and it is mainly associated with the liver and adipose tissue. All membrane-localized enzymes are coloured dark green in the image. First, dihydroxyacetone phosphate (or glycerone phosphate) from glycolysis is used by the cytosolic enzyme glycerol-3-phosphate dehydrogenase [NAD(+)] to synthesize sn-glycerol 3-phosphate. Second, the mitochondrial outer membrane enzyme glycerol-3-phosphate acyltransferase esterifies an acyl-group to the sn-1 position of sn-glycerol 3-phosphate to form 1-acyl-sn-glycerol 3-phosphate (lysophosphatidic acid or LPA). The next three steps are localized to the endoplasmic reticulum membrane. The enzyme 1-acyl-sn-glycerol-3-phosphate acyltransferase converts LPA into phosphatidic acid (1,2-diacyl-sn-glycerol 3-phosphate) by esterifying an acyl-group to the sn-2 position of the glycerol backbone. Next, magnesium-dependent phosphatidate phosphatase catalyzes the conversion of phosphatidic acid into diacylglycerol. Last, the enzyme diacylglycerol O-acyltransferase synthesizes triacylglycerol from diacylglycerol and a fatty acyl-CoA.

## References
PMID 8944226